One subsystem of 1249655.3 (emmamglass/PATHGENN), a genome-scale metabolic model of Ehrlichia chaffeensis str. Saint Vincent: 8 reactions and 7 genes.
The model file names no subsystems; reactions are grouped by the subsystem or pathway that their identifiers have in BiGG, VMH, KEGG or MetaCyc, so a group may be only a fragment of its pathway.
Identifiers like ech:ECH_0741 are KEGG genes, often of other species, which seem to stand in for this genome's matching genes.

1. CoA:apo-[acyl-carrier-protein] pantetheinephosphotransferase, EC 2.7.8.-, 2.7.8.7
   apo-ACP + CoA ⇌ Adenosine 3-5-bisphosphate + ACP  (cytosol)
   Genes: ech:ECH_0741 or echj:ECHJAX_0510

2. ATP:pantothenate 4'-phosphotransferase, EC 2.7.1.33, 2.7.1.34
   Pantetheine + ATP ⇌ Phosphopantetheine + ADP + H+  (cytosol)
   Genes: ech:ECH_0941

3. Pantetheine-Phosphate Adenylyltransferase, EC 2.7.7.3
   Phosphopantetheine + ATP → Dephospho-CoA + PPi  (cytosol)
   Genes: ech:ECH_0737

4. Dephospho-Coa Kinase, EC 2.7.1.24
   ATP + Dephospho-CoA → ADP + CoA + H+  (cytosol)
   Genes: ech:ECH_0801

5. ATP:pantothenate 4'-phosphotransferase, EC 2.7.1.33
   PAN + ATP ⇌ 4-phosphopantothenate + ADP + H+  (cytosol)
   Genes: ech:ECH_0941

6. (R)-4'-Phosphopantothenate:L-Cysteine Ligase, EC 6.3.2.5
   4-phosphopantothenate + CTP + L-Cysteine → PPi + CMP + 2 H+ + (R)-4'-Phosphopantothenoyl-L-cysteine  (cytosol)
   Genes: ech:ECH_0374

7. N-[(R)-4'-Phosphopantothenoyl]-L-cysteine carboxy-lyase, EC 4.1.1.36
   (R)-4'-Phosphopantothenoyl-L-cysteine + H+ → CO2 + Phosphopantetheine  (cytosol)
   Genes: ech:ECH_0061

8. ATP:pantothenate 4'-phosphotransferase, EC 2.7.1.33
   N-Pantothenoylcysteine + ATP ⇌ ADP + H+ + (R)-4'-Phosphopantothenoyl-L-cysteine  (cytosol)
   Genes: ech:ECH_0941

Subsystem: Pantothenate and CoA biosynthesis